Path2Models BMID000000141873: Purine metabolism
Organism: Staphylococcus aureus subsp. aureus M013
76 reactions and 57 genes.
The model assigns no subsystems; reactions are grouped by the KEGG pathway of their KEGG reaction, so a group may be only a fragment of its pathway. Arrows are two-way because the pipeline did not curate directions.

1. ATP:pyruvate 2-O-phosphotransferase (MNXR4545_i), EC 2.7.1.40
   pyruvate + ATP <-> H(+) + ADP + phosphoenolpyruvate  (intracellular)
   Genes: M013TW_1710 or M013TW_1416

2. GTP:pyruvate 2-O-phosphotransferase (MNXR59149_i), EC 2.7.1.40
   H(+) + pyruvate + GTP <-> H(+) + GDP(2-) + phosphoenolpyruvate  (intracellular)
   Genes: M013TW_1710 or M013TW_1416

3. 2'-Deoxyguanosine 5'-diphosphate:oxidized-thioredoxin 2'-oxidoreductase (MNXR55888_i), EC 1.17.4.1
   thioredoxin + GDP(2-) <-> thioredoxin disulfide + H2O + dGDP  (intracellular)
   Genes: M013TW_0717 or M013TW_0718

4. ATP:dGMP phosphotransferase (MNXR55214_i), EC 2.7.4.12, 2.7.4.8
   dGDP + ADP <-> ATP + dGMP(2-)  (intracellular)
   Genes: M013TW_1147

5. ATP:deoxyguanosine 5'-phosphotransferase (MNXR1527_i), EC 2.7.1.113, 2.7.1.74
   H(+) + dGMP(2-) + ADP <-> ATP + 2'-deoxyguanosine  (intracellular)
   Genes: M013TW_0544 or M013TW_0543

6. Deoxyguanosine:orthophosphate ribosyltransferase (MNXR4525_i), EC 2.4.2.1, 2.4.2.4
   guanine + 2-deoxy-alpha-D-ribose 1-phosphate(2-) <-> 2'-deoxyguanosine + phosphate  (intracellular)
   Genes: M013TW_0126 or M013TW_2098

7. 2'-Deoxyguanosine 5'-monophosphate phosphohydrolase (MNXR3881_i), EC 3.1.3.2, 3.1.3.31, 3.1.3.5, 3.1.3.6, 3.6.1.11
   H2O + dGMP(2-) <-> 2'-deoxyguanosine + phosphate  (intracellular)
   Genes: M013TW_0543

8. 2'-Deoxyguanosine 5'-triphosphate diphosphohydrolase (MNXR3894_i), EC 3.5.4.25, 3.6.1.-, 3.6.1.19, 3.6.1.23, 3.6.1.55, 3.6.1.56
   H2O + dGTP(3-) <-> H(+) + diphosphate(3-) + dGMP(2-)  (intracellular)
   Genes: M013TW_1084

9. 5-phosphoribosylamine:diphosphate phospho-alpha-D-ribosyltransferase (glutamate-amidating) (MNXR55597_i), EC 2.4.2.14
   H2O + L-glutamine zwitterion + 5-phosphoribosyl diphosphate <-> diphosphate(3-) + 5-phosphonato-D-ribosylaminium(1-) + L-glutamate  (intracellular)
   Genes: M013TW_1002

10. Xanthosine-5'-phosphate:L-glutamine amido-ligase (AMP-forming) (MNXR32727_i), EC 6.3.4.1, 6.3.5.2
   H2O + 5'-xanthylate(2-) + ATP + L-glutamine zwitterion <-> 2 H(+) + diphosphate(3-) + GMP(3-) + AMP + L-glutamate  (intracellular)
   Genes: M013TW_0370

11. 5'-Phosphoribosylformylglycinamide:L-glutamine amido-ligase (ADP-forming) (MNXR55855_i), EC 6.3.5.3
   H2O + ATP + L-glutamine zwitterion + N(2)-formyl-N(1)-(5-phospho-D-ribosyl)glycinamide(2-) <-> H(+) + 2-(Formamido)-N1-(5-prime-phosphoribosyl)acetamidine + ADP + L-glutamate + phosphate  (intracellular)
   Genes: M013TW_1000 or M013TW_1001

12. 2-(Formamido)-N1-(5-phosphoribosyl)acetamidine cyclo-ligase (ADP-forming) (MNXR55853_i), EC 6.3.3.1
   H(+) + ATP + 2-(Formamido)-N1-(5-prime-phosphoribosyl)acetamidine <-> H(+) + 5-amino-1-(5-phosphonato-D-ribosyl)imidazol-3-ium + ADP + phosphate  (intracellular)
   Genes: M013TW_1003

13. 5-amino-1-(5-phospho-D-ribosyl)imidazole:carbon-dioxide ligase (ADP-forming) (MNXR590_i), EC 6.3.4.18
   2 H(+) + 5-carboxylatoamino-1-(5-O-phosphonato-D-ribosyl)imidazole(3-) + ADP + phosphate <-> ATP + 5-amino-1-(5-phosphonato-D-ribosyl)imidazol-3-ium + bicarbonate  (intracellular)
   Genes: M013TW_0997

14. inosine-5'-phosphate:NADP+ oxidoreductase (aminating) (MNXR2787_i), EC 1.6.6.8, 1.7.1.7
   2 H(+) + GMP(3-) + NADPH <-> IMP(2-) + NH4(+) + NADP(+)  (intracellular)
   Genes: M013TW_1285

15. IMP:L-aspartate ligase (GDP-forming) (MNXR54990_i), EC 6.3.4.4
   H(+) + IMP(2-) + L-aspartate(1-) + GTP <-> 2 H(+) + GDP(2-) + N(6)-(1,2-dicarboxylatoethyl)-AMP(4-) + phosphate  (intracellular)
   Genes: M013TW_0018

16. N6-(1,2-dicarboxyethyl)AMP AMP-lyase (fumarate-forming) (MNXR514_i), EC 4.3.2.2
   AMP + fumarate(2-) <-> N(6)-(1,2-dicarboxylatoethyl)-AMP(4-)  (intracellular)
   Genes: M013TW_1945

17. ATP:GMP phosphotransferase (MNXR55568_i), EC 2.7.4.8
   H(+) + GMP(3-) + ATP <-> GDP(2-) + ADP  (intracellular)
   Genes: M013TW_1147

18. polyribonucleotide:phosphate guanylyltransferase (MNXR59154_i), EC 2.7.7.8
   A 3'-phosphopolynucleotide + phosphate <-> GDP(2-) + A 3'-phosphopolynucleotide  (intracellular)
   Genes: M013TW_1214

19. polyribonucleotide:phosphate adenylyltransferase (MNXR59152_i), EC 2.7.7.8
   A 3'-phosphopolynucleotide + phosphate <-> A 3'-phosphopolynucleotide + ADP  (intracellular)
   Genes: M013TW_1214

20. ATP:polynucleotide adenylyltransferase (MNXR59150_i), EC 2.7.7.19, 2.7.7.48, 2.7.7.6
   ATP + A 3'-phosphopolynucleotide <-> diphosphate(3-) + A 3'-phosphopolynucleotide  (intracellular)
   Genes: M013TW_0529 or M013TW_0530 or M013TW_1148 or M013TW_2087 or M013TW_2184

21. GTP:RNA guanylyltransferase (DNA-directed) (MNXR59156_i), EC 2.7.7.48, 2.7.7.6
   A 3'-phosphopolynucleotide + GTP <-> diphosphate(3-) + A 3'-phosphopolynucleotide  (intracellular)
   Genes: M013TW_0529 or M013TW_0530 or M013TW_1148 or M013TW_2087 or M013TW_2184

22. Deoxyadenosine 5'-triphosphate:DNA deoxynucleotidyltransferase (DNA-directed) (MNXR14582_i), EC 2.7.7.7
   diphosphate(3-) + DNA <-> dATP + DNA  (intracellular)
   Genes: M013TW_0002 or M013TW_0443 or M013TW_0453 or M013TW_1204 or M013TW_1601 or M013TW_1703 or M013TW_1715 or M013TW_1930

23. 2'-Deoxyadenosine 5'-triphosphate:oxydized-thioredoxin 2'-oxidoreductase (MNXR4645_i), EC 1.17.4.2
   thioredoxin + ATP <-> thioredoxin disulfide + H2O + dATP  (intracellular)
   Genes: M013TW_2595

24. ATP:dADP phosphotransferase (MNXR55765_i), EC 2.7.4.6
   ATP + dADP <-> dATP + ADP  (intracellular)
   Genes: M013TW_1416 or M013TW_1710

25. dATP:pyruvate 2-O-phosphotransferase (MNXR59224_i), EC 2.7.1.40
   pyruvate + dATP <-> H(+) + dADP + phosphoenolpyruvate  (intracellular)
   Genes: M013TW_1710 or M013TW_1416

26. 2'-Deoxyadenosine 5'-diphosphate:oxidized-thioredoxin 2'-oxidoreductase (MNXR55886_i), EC 1.17.4.1
   thioredoxin + ADP <-> thioredoxin disulfide + H2O + dADP  (intracellular)
   Genes: M013TW_0717 or M013TW_0718

27. ATP:dAMP phosphotransferase (MNXR55198_i), EC 2.7.4.11, 2.7.4.3
   dADP + ADP <-> ATP + dAMP  (intracellular)
   Genes: M013TW_2189

28. ATP:deoxyadenosine 5'-phosphotransferase (MNXR1405_i), EC 2.7.1.74, 2.7.1.76
   H(+) + dAMP + ADP <-> ATP + 2'-deoxyadenosine  (intracellular)
   Genes: M013TW_0543

29. Deoxyadenosine:orthophosphate ribosyltransferase (MNXR4523_i), EC 2.4.2.1, 2.4.2.4
   adenine + 2-deoxy-alpha-D-ribose 1-phosphate(2-) <-> 2'-deoxyadenosine + phosphate  (intracellular)
   Genes: M013TW_0126 or M013TW_2098

30. 2'-Deoxyadenosine 5'-monophosphate phosphohydrolase (MNXR3879_i), EC 3.1.3.5
   H2O + dAMP <-> 2'-deoxyadenosine + phosphate  (intracellular)
   Genes: M013TW_0543

31. 2'-Deoxyguanosine 5'-triphosphate:oxydized-thioredoxin 2'-oxidoreductase (MNXR4647_i), EC 1.17.4.2
   thioredoxin + GTP <-> thioredoxin disulfide + H2O + dGTP(3-)  (intracellular)
   Genes: M013TW_2595

32. ATP:dGDP phosphotransferase (MNXR55762_i), EC 2.7.4.6
   H(+) + ATP + dGDP <-> dGTP(3-) + ADP  (intracellular)
   Genes: M013TW_1416 or M013TW_1710

33. Deoxyguanosine 5'-triphosphate:DNA deoxynucleotidyltransferase (DNA-directed) (MNXR14583_i), EC 2.7.7.7
   diphosphate(3-) + DNA <-> dGTP(3-) + DNA  (intracellular)
   Genes: M013TW_0002 or M013TW_0443 or M013TW_0453 or M013TW_1204 or M013TW_1601 or M013TW_1703 or M013TW_1715 or M013TW_1930

34. dGTP:pyruvate 2-O-phosphotransferase (MNXR59293_i), EC 2.7.1.40
   pyruvate + dGTP(3-) <-> H(+) + dGDP + phosphoenolpyruvate  (intracellular)
   Genes: M013TW_1710 or M013TW_1416

35. AMP:diphosphate phospho-D-ribosyltransferase (MNXR54984_i), EC 2.4.2.7, 2.4.2.8
   adenine + 5-phosphoribosyl diphosphate <-> diphosphate(3-) + AMP  (intracellular)
   Genes: M013TW_1655

36. Xanthosine-5'-phosphate:ammonia ligase (AMP-forming) (MNXR2788_i), EC 6.3.4.1, 6.3.5.2
   2 H(+) + diphosphate(3-) + GMP(3-) + AMP <-> NH4(+) + 5'-xanthylate(2-) + ATP  (intracellular)
   Genes: M013TW_0370

37. Urea amidohydrolase (MNXR5297_i), EC 3.5.1.5
   2 H(+) + urea + H2O <-> CO(2) + 2 NH4(+)  (intracellular)
   Genes: M013TW_2245 or M013TW_2246 or M013TW_2247

38. ATP:carbamate phosphotransferase (MNXR1064_i), EC 2.7.2.2
   2 H(+) + carbamoyl phosphate(2-) + ADP <-> CO(2) + NH4(+) + ATP  (intracellular)
   Genes: M013TW_1101 or M013TW_2613

39. IMP:NAD+ oxidoreductase (MNXR3100_i), EC 1.1.1.205
   H(+) + NADH(2-) + 5'-xanthylate(2-) <-> IMP(2-) + H2O + NAD(+)  (intracellular)
   Genes: M013TW_0369

40. IMP:diphosphate phospho-D-ribosyltransferase (MNXR55640_i), EC 2.4.2.8
   hypoxanthine + 5-phosphoribosyl diphosphate <-> diphosphate(3-) + IMP(2-)  (intracellular)
   Genes: M013TW_0482

41. Inosine 5'-triphosphate pyrophosphohydrolase (MNXR3904_i), EC 3.6.1.-, 3.6.1.19, 3.6.1.8
   H2O + ITP(3-) <-> H(+) + diphosphate(3-) + IMP(2-)  (intracellular)
   Genes: M013TW_1084

42. IMP 1,2-hydrolase (decyclizing) (MNXR3099_i), EC 2.1.2.3, 3.5.4.10
   IMP(2-) + H2O <-> 5-formamido-1-(5-phospho-D-ribosyl)imidazole-4-carboxamide(2-)  (intracellular)
   Genes: M013TW_1005

43. 10-Formyltetrahydrofolate:5'-phosphoribosyl-5-amino-4-imidazolecarboxamide formyltransferase (MNXR588_i), EC 2.1.2.3
   10-formyltetrahydrofolate(2-) + 5-amino-1-(5-phospho-D-ribosyl)imidazole-4-carboxamide(2-) <-> 5-formamido-1-(5-phospho-D-ribosyl)imidazole-4-carboxamide(2-) + (6S)-5,6,7,8-tetrahydrofolate  (intracellular)
   Genes: M013TW_1005 or M013TW_1004 or M013TW_1746

44. 5-formaminoimidazole-4-carboxamide-1-beta-D-ribofuranosyl 5'-monophosphate synthetase (MNXR589_i), EC 6.3.4.-
   ATP + 5-amino-1-(5-phospho-D-ribosyl)imidazole-4-carboxamide(2-) + formate <-> 5-formamido-1-(5-phospho-D-ribosyl)imidazole-4-carboxamide(2-) + ADP + phosphate  (intracellular)
   Genes: M013TW_1005

45. 10-Formyltetrahydrofolate:5'-phosphoribosylglycinamide formyltransferase (MNXR2551_i), EC 2.1.2.2
   H(+) + N(2)-formyl-N(1)-(5-phospho-D-ribosyl)glycinamide(2-) + (6S)-5,6,7,8-tetrahydrofolate <-> 10-formyltetrahydrofolate(2-) + N(1)-(5-phospho-D-ribosyl)glycinamide(1-)  (intracellular)
   Genes: M013TW_1004 or M013TW_1005 or M013TW_1746

46. 5-Phospho-D-ribosylamine:glycine ligase (ADP-forming) (MNXR4421_i), EC 6.3.4.13
   H(+) + N(1)-(5-phospho-D-ribosyl)glycinamide(1-) + ADP + phosphate <-> glycine + ATP + 5-phosphonato-D-ribosylaminium(1-)  (intracellular)
   Genes: M013TW_1006

47. 5'-Inosinate phosphoribohydrolase (MNXR56494_i), EC 3.2.2.12
   hypoxanthine + D-ribose 5-phosphate <-> IMP(2-) + H2O  (intracellular)
   Genes: M013TW_0482

48. XMP:pyrophosphate phosphoribosyltransferase (MNXR56050_i), EC 2.4.2.22, 2.4.2.8
   9H-xanthine + 5-phosphoribosyl diphosphate <-> diphosphate(3-) + 5'-xanthylate(2-)  (intracellular)
   Genes: M013TW_0482 or M013TW_0367

49. GMP:diphosphate 5-phospho-alpha-D-ribosyltransferase (MNXR55611_i), EC 2.4.2.22, 2.4.2.7, 2.4.2.8
   guanine + 5-phosphoribosyl diphosphate <-> diphosphate(3-) + GMP(3-)  (intracellular)
   Genes: M013TW_0482 or M013TW_0367 or M013TW_1655

50. GTP diphosphohydrolase (diphosphate-forming) (MNXR3897_i), EC 3.5.4.25, 3.6.1.19, 3.6.1.55, 3.6.1.8, 3.6.1.9
   H2O + GTP <-> H(+) + diphosphate(3-) + GMP(3-)  (intracellular)
   Genes: M013TW_1084

51. XTP pyrophosphohydrolase (MNXR3896_i), EC 3.6.1.-, 3.6.1.19
   H(+) + diphosphate(3-) + 5'-xanthylate(2-) <-> XTP(3-) + H2O  (intracellular)
   Genes: M013TW_1084

52. 2'-Deoxyinosine-5'-triphosphate pyrophosphohydrolase (MNXR55792_i), EC 3.6.1.-, 3.6.1.19
   dITP + H2O <-> H(+) + diphosphate(3-) + dIMP  (intracellular)
   Genes: M013TW_1084

53. 1-(5'-Phosphoribosyl)-5-amino-4-imidazolecarboxamide:pyrophosphate phosphoribosyltransferase (MNXR54985_i), EC 2.4.2.7
   5-phosphoribosyl diphosphate + 5-amino-4-imidazolecarboxyamide <-> diphosphate(3-) + 5-amino-1-(5-phospho-D-ribosyl)imidazole-4-carboxamide(2-)  (intracellular)
   Genes: M013TW_1655

54. 1-(5'-Phosphoribosyl)-5-amino-4-(N-succinocarboxamide)-imidazole AMP-lyase (MNXR515_i), EC 4.3.2.2
   (2S)-2-[5-amino-1-(5-O-phosphonato-beta-D-ribosyl)imidazole-4-carboxamido]succinate <-> 5-amino-1-(5-phospho-D-ribosyl)imidazole-4-carboxamide(2-) + fumarate(2-)  (intracellular)
   Genes: M013TW_1945

55. ATP:GDP phosphotransferase (MNXR55757_i), EC 2.7.4.6, 2.7.4.8
   H(+) + GTP + ADP <-> ATP + GDP(2-)  (intracellular)
   Genes: M013TW_1416 or M013TW_1710

56. ATP:D-ribose-5-phosphate diphosphotransferase (MNXR55861_i), EC 2.7.6.1
   H(+) + AMP + 5-phosphoribosyl diphosphate <-> ATP + D-ribose 5-phosphate  (intracellular)
   Genes: M013TW_0472

57. D-Ribose 1,5-phosphomutase (MNXR55844_i), EC 5.4.2.2, 5.4.2.7
   alpha-D-ribose 1-phosphate(2-) <-> D-ribose 5-phosphate  (intracellular)
   Genes: M013TW_0129 or M013TW_2456

58. ADP-ribose ribophosphohydrolase (MNXR54983_i), EC 3.6.1.-, 3.6.1.13, 3.6.1.21, 3.6.1.53
   H2O + ADP-D-ribose <-> 2 H(+) + AMP + D-ribose 5-phosphate  (intracellular)
   Genes: M013TW_1513

59. 1-(5-Phosphoribosyl)-5-amino-4-carboxyimidazole:L-aspartate ligase (ADP-forming) (MNXR4425_i), EC 6.3.2.6
   H(+) + (2S)-2-[5-amino-1-(5-O-phosphonato-beta-D-ribosyl)imidazole-4-carboxamido]succinate + ADP + phosphate <-> ATP + L-aspartate(1-) + 5-amino-1-(5-phosphonato-D-ribosyl)imidazole-4-carboxylate  (intracellular)
   Genes: M013TW_0998

60. 5-carboxyamino-1-(5-phospho-D-ribosyl)imidazole carboxymutase (MNXR591_i), EC 5.4.99.18
   5-amino-1-(5-phosphonato-D-ribosyl)imidazole-4-carboxylate <-> 5-carboxylatoamino-1-(5-O-phosphonato-D-ribosyl)imidazole(3-)  (intracellular)
   Genes: M013TW_0996

61. ATP:ADP phosphatransferase (MNXR883_i), EC 2.4.2.12, 2.7.4.6, 3.6.4.10
   ATP + ADP <-> ATP + ADP  (intracellular)
   Genes: M013TW_1416 or M013TW_1710

62. ATP:AMP phosphotransferase (MNXR479_i), EC 2.7.4.3
   AMP + ATP <-> 2 ADP  (intracellular)
   Genes: M013TW_2189

63. ATP:IDP phosphotransferase (MNXR55766_i), EC 2.7.4.6
   H(+) + ATP + IDP <-> ITP(3-) + ADP  (intracellular)
   Genes: M013TW_1416

64. ATP:GTP 3'-diphosphotransferase (MNXR55610_i), EC 2.7.6.5
   H(+) + AMP + guanosine 3'-diphosphate 5'-triphosphate <-> ATP + GTP  (intracellular)
   Genes: M013TW_0928 or M013TW_1654

65. ATP:dIDP phosphotransferase (MNXR55758_i), EC 2.7.4.6
   dIDP + ATP <-> dITP + ADP  (intracellular)
   Genes: M013TW_1416

66. ATP:adenosine 5'-phosphotransferase (MNXR486_i), EC 2.7.1.20, 2.7.1.74
   H(+) + AMP + ADP <-> adenosine + ATP  (intracellular)
   Genes: M013TW_0543

67. Adenosine ribohydrolase (MNXR56080_i), EC 3.2.2.1, 3.2.2.7, 3.2.2.8
   H2O + adenosine <-> adenine + beta-D-ribose  (intracellular)
   Genes: M013TW_2241 or M013TW_0126 or M013TW_2098

68. Inosine ribohydrolase (MNXR56144_i), EC 3.2.2.1, 3.2.2.2, 3.2.2.8
   H2O + inosine <-> hypoxanthine + beta-D-ribose  (intracellular)
   Genes: M013TW_2241

69. Guanosine ribohydrolase (MNXR56161_i), EC 3.2.2.1, 3.2.2.2, 3.2.2.8
   H2O + guanosine <-> guanine + beta-D-ribose  (intracellular)
   Genes: M013TW_2241

70. Xanthosine ribohydrolase (MNXR56361_i), EC 3.2.2.1
   H2O + xanthosine <-> 9H-xanthine + beta-D-ribose  (intracellular)
   Genes: M013TW_2241

71. Xanthosine:orthophosphate ribosyltransferase (MNXR4528_i), EC 2.4.2.-, 2.4.2.1
   9H-xanthine + alpha-D-ribose 1-phosphate(2-) <-> xanthosine + phosphate  (intracellular)
   Genes: M013TW_0126 or M013TW_2098

72. guanosine:phosphate alpha-D-ribosyltransferase (MNXR4524_i), EC 2.4.2.1, 2.4.2.15
   guanine + alpha-D-ribose 1-phosphate(2-) <-> guanosine + phosphate  (intracellular)
   Genes: M013TW_0126 or M013TW_2098

73. Deoxyinosine:orthophosphate ribosyltransferase (MNXR4527_i), EC 2.4.2.1, 2.4.2.4
   hypoxanthine + 2-deoxy-alpha-D-ribose 1-phosphate(2-) <-> phosphate + 2'-deoxyinosine  (intracellular)
   Genes: M013TW_0126 or M013TW_2098

74. inosine:phosphate alpha-D-ribosyltransferase (MNXR4526_i), EC 2.4.2.1, 2.4.2.15, 2.4.2.44
   hypoxanthine + alpha-D-ribose 1-phosphate(2-) <-> inosine + phosphate  (intracellular)
   Genes: M013TW_0126 or M013TW_2098

75. Adenosine:phosphate alpha-D-ribosyltransferase (MNXR4522_i), EC 2.4.2.1, 2.4.2.28
   adenosine + phosphate <-> adenine + alpha-D-ribose 1-phosphate(2-)  (intracellular)
   Genes: M013TW_0126 or M013TW_2098 or M013TW_2241

76. Adenosine 5'-monophosphate phosphohydrolase (MNXR3880_i), EC 3.1.3.1, 3.1.3.2, 3.1.3.31, 3.1.3.5, 3.1.3.6, 3.6.1.11, 3.6.1.5, 3.6.1.9
   adenosine + phosphate <-> AMP + H2O  (intracellular)
   Genes: M013TW_0543

Genes: M013TW_1710, M013TW_1416, M013TW_0472, M013TW_0129, M013TW_2456, M013TW_0717, M013TW_0718, M013TW_1002, M013TW_1006, M013TW_1004, M013TW_1005, M013TW_1746, M013TW_1003, M013TW_1945, M013TW_0998, M013TW_1214, M013TW_0529, M013TW_0530, M013TW_1148, M013TW_2087, M013TW_2184, M013TW_2595, M013TW_0002, M013TW_0443, M013TW_0453, M013TW_1204, M013TW_1601, M013TW_1703, M013TW_1715, M013TW_1930, M013TW_2189, M013TW_0018, M013TW_1655, M013TW_0126, M013TW_2098, M013TW_2241, M013TW_1285, M013TW_0369, M013TW_0370, M013TW_0482, M013TW_0367, M013TW_1147, M013TW_2245, M013TW_2246, M013TW_2247, M013TW_0928, M013TW_1654, M013TW_1000, M013TW_1001, M013TW_1084, M013TW_0544, M013TW_0543, M013TW_1513, M013TW_1101, M013TW_2613, M013TW_0997, M013TW_0996